Glutamate metabolism in Vibrio furnissii NCTC 11218
Subsystem of AGORA 1.03 Vibrio furnissii NCTC 11218, a genome-scale metabolic model of Vibrio furnissii NCTC 11218. It holds 11 reactions and 17 genes.

1. glutamate racemase (GLUR), EC 5.1.1.3
   D-Glutamate ⇌ L-glutamate(1-)  (cytosol)
   Genes: 903510.3.peg.464

2. 4-aminobutyrate transaminase (ABTAr)
   4-Aminobutanoate + 2-Oxoglutarate ⇌ L-glutamate(1-) + Succinic semialdehyde  (cytosol)
   Genes: g.3645.peg.571 or g.3645.peg.2054 or g.3645.peg.1122

3. L-Alanine Transaminase (ALATA_L), EC 2.6.1.2
   2-Oxoglutarate + L-alanine ⇌ L-glutamate(1-) + pyruvate  (cytosol)

4. Glutamine Synthetase (GLNS), EC 6.3.1.2
   ATP + L-glutamate(1-) + Ammonium → ADP + L-glutamine + H+ + phosphate  (cytosol)
   Genes: 903510.3.peg.472

5. glutaminase (GLUN), EC 1.4.1.13, 1.4.7.1, 3.5.1.2
   L-glutamine + H2O → L-glutamate(1-) + Ammonium  (cytosol)
   Genes: 903510.3.peg.2965

6. Glutamate Decarboxylase (GLUDC), EC 4.1.1.15
   L-glutamate(1-) + H+ → 4-Aminobutanoate + CO2  (cytosol)
   Genes: g.3645.peg.1840

7. glutamate dehydrogenase (NAD) (GLUDxi), EC 1.4.1.2, 1.4.1.3, 1.4.1.4
   L-glutamate(1-) + H2O + NAD+ → 2-Oxoglutarate + H+ + NADH + Ammonium  (cytosol)
   Genes: 903510.3.peg.1862

8. L-Glutamate:NADP+ oxidoreductase (transaminating) (GLUOX)
   2 L-glutamate(1-) + NADP+ ⇌ 2-Oxoglutarate + L-glutamine + H+ + NADPH  (cytosol)
   Genes: (g.3645.peg.2366 or g.3645.peg.2405) and (g.3645.peg.2656 or g.3645.peg.2882)

9. glutamate synthase (NADPH) (GLUSy), EC 1.4.1.13
   2-Oxoglutarate + L-glutamine + H+ + NADPH → 2 L-glutamate(1-) + NADP+  (cytosol)
   Genes: 903510.3.peg.2817 or 903510.3.peg.2818 or 903510.3.peg.2819 or 903510.3.peg.2820

10. 1-pyrroline-5-carboxylate dehydrogenase (P5CD), EC 1.2.1.88, 1.5.1.12
   1-Pyrroline-5-carboxylate + 2 H2O + NAD+ → L-glutamate(1-) + H+ + NADH  (cytosol)
   Genes: g.3645.peg.3485

11. 1-pyrroline-5-carboxylate dehydrogenase (PUTA3), EC 1.2.1.88, 1.5.1.12
   L-Glutamate 5-semialdehyde + H2O + NAD+ → L-glutamate(1-) + 2 H+ + NADH  (cytosol)
   Genes: g.3645.peg.3485

Genes: g.3645.peg.571, g.3645.peg.2054, g.3645.peg.1122, 903510.3.peg.472, g.3645.peg.1840, 903510.3.peg.1862, 903510.3.peg.2965, g.3645.peg.2366, g.3645.peg.2405, g.3645.peg.2656, g.3645.peg.2882, 903510.3.peg.464, 903510.3.peg.2817, 903510.3.peg.2818, 903510.3.peg.2819, 903510.3.peg.2820, g.3645.peg.3485